Exchange and demand reactions in Lactiplantibacillus plantarum
Subsystem of Lactobacillus plantarum strain Nizo2494 (Tjmoutinho/Lactobacillus), a genome-scale metabolic model of Lactiplantibacillus plantarum. It holds 101 reactions.

Boundary reactions, extracellular, both ways: H+; L-methionine R-oxide; Pb; Glycine; L-alanylglycine; ala-L-Thr-L; ala-L-glu-L; Salicin; Cd2+; GLUM; D-Fructose; Glycerol-3-phosphate; H2O; L-Glutamate; Na+; Cu2+; L-Arabinose; D-Mannitol; Cys-Gly; GLCN; NH3; Fe2+; Maltose; Glycerol; Gly-Met; Phosphate; L-Methionine; Choline sulfate; Zn2+; Choline; ala-L-asp-L; Sucrose; Dulcose; Gly-Phe; D-Serine; L-Serine; Xylose; Ferrichrome; D-Methionine; N-Acetyl-D-glucosamine; Butyro-betaine; Gly-Cys; Ursin; XAN; Gly-Gln; Allantoin; Riboflavin; Sorbitol; D-Alanine; Galactose; L-Malate; 2-Oxoglutarate; Cytosine; Mg; D-Mannose; Thiamin; L-Lactate; L-Lysine; BET; Gly-Tyr; fe3; Mn2+; Co2+; ARSENOBETAINE; L-Methionine S-oxide; Hg2+; Ala-Leu; gly-asp-L; D-Glucose; TRHL; D-Ribose; HYXN; crotonobetaine; gly-pro-L; Gly-Leu; BIOT; O2; gly-glu-L; Ala-Gln; Uracil; L-Glutamine; met-L-ala-L; gly-asn-L; K+; Ala-His; CELB; CO2; L-Isoleucine; ocdca; Heme; Cl-; Lanosterol; PAN; Folate; L-Valine; Menaquinone 7; Spermidine; Nicotinamide ribonucleotide; Ca2+; Sulfate.

Boundary reactions, cytosol, both ways: Biomass.